Nucleotide Salvage Pathway in an organism or community that the file does not name
Subsystem of E. coli iJR904 (bioasp/meneco-pp), a genome-scale metabolic model of an organism or community that the file does not name. It holds 116 reactions.
The model file names no subsystems; reactions are grouped by the subsystem or pathway that their identifiers have in BiGG, VMH, KEGG or MetaCyc, so a group may be only a fragment of its pathway.

- 2',3'-Cyclic UMP + H2O => 3 UMP C9H11N2O9P + H+ in the periplasm. 2',3'-cyclic-nucleotide phosphodiesterase (UMP) (periplasm) (EC 3.1.4.16), no gene assigned.
- 3 UMP C9H11N2O9P + H2O => Phosphate + Uridine in the periplasm. 3'-nucleotidase (UMP) (periplasm) (EC 3.1.3.6), no gene assigned.
- 2',3'-Cyclic CMP + H2O => 3 CMP C9H12N3O8P + H+ in the periplasm. 2',3'-cyclic-nucleotide phosphodiesterase (CMP) (periplasm) (EC 3.1.4.16), no gene assigned.
- 3 CMP C9H12N3O8P + H2O => Phosphate + Cytidine in the periplasm. 3'-nucleotidase (CMP) (periplasm) (EC 3.1.3.6), no gene assigned.
- 2',3'-Cyclic AMP + H2O => 3 AMP C10H12N5O7P + H+ in the periplasm. 2',3'-cyclic-nucleotide phosphodiesterase (AMP) (periplasm) (EC 3.1.4.16), no gene assigned.
- 2',3'-Cyclic GMP + H2O => Guanosine 3 phosphate C10H12N5O8P + H+ in the periplasm. 2',3'-cyclic-nucleotide phosphodiesterase (GMP) (periplasm) (EC 3.1.4.16), no gene assigned.
- Guanosine 3 phosphate C10H12N5O8P + H2O => Guanosine + Phosphate in the periplasm. 3'-nucleotidase (GMP) (periplasm) (EC 3.1.3.6), no gene assigned.
- AMP C10H12N5O7P + ATP C10H12N5O13P3 <=> 2 ADP C10H12N5O10P2 in the cytosol. Adenylate kinase (EC 2.7.4.3), no gene assigned.
- AMP C10H12N5O7P + GTP C10H12N5O14P3 <=> ADP C10H12N5O10P2 + GDP C10H12N5O11P2 in the cytosol. Adentylate kinase (GTP) (EC 2.7.4.10, 2.7.4.4), no gene assigned.
- ATP C10H12N5O13P3 => CAMP C10H11N5O6P + Diphosphate in the cytosol. Adenylate cyclase (EC 4.6.1.1), no gene assigned.
- CAMP C10H11N5O6P + H2O => H+ + AMP C10H12N5O7P in the cytosol. 3',5'-cyclic-nucleotide phosphodiesterase (EC 3.1.4.17, 3.1.4.53), no gene assigned.
- ADPribose C15H21N5O14P2 + H2O => 2 H+ + Alpha-D-Ribose 5-phosphate + AMP C10H12N5O7P in the cytosol. ADPribose diphosphatase (EC 3.6.1.13), no gene assigned.
- AMP C10H12N5O7P + H2O => Alpha-D-Ribose 5-phosphate + Adenine in the cytosol. AMP nucleosidase (EC 3.2.2.4), no gene assigned.
- Adenine + H+ + H2O => Hypoxanthine + Ammonium in the cytosol. Adenine deaminase (EC 3.5.4.2), no gene assigned.
- H2O + Hypoxanthine + NAD+ => H+ + Xanthine + NADH in the cytosol. Hypoxanthine dehydrogenase (EC 1.17.1.4), no gene assigned.
- Phosphate + Xanthosine <=> Alpha-D-Ribose 1-phosphate + Xanthine in the cytosol. Purine-nucleoside phosphorylase (Xanthosine) (EC 2.4.2.-, 2.4.2.1), no gene assigned.
- Adenosine + Phosphate <=> Alpha-D-Ribose 1-phosphate + Adenine in the cytosol. Purine-nucleoside phosphorylase (Adenosine) (EC 2.4.2.1), no gene assigned.
- Adenine + 5-Phospho-alpha-D-ribose 1-diphosphate => Diphosphate + AMP C10H12N5O7P in the cytosol. Adenine phosphoribosyltransferase (EC 2.4.2.7, 2.4.2.8), no gene assigned.
- Guanosine + Phosphate <=> Alpha-D-Ribose 1-phosphate + Guanine in the cytosol. Purine-nucleoside phosphorylase (Guanosine) (EC 2.4.2.1, 2.4.2.15), no gene assigned.
- Guanine + H+ + H2O => Xanthine + Ammonium in the cytosol. Guanine deaminase (EC 3.5.4.3), no gene assigned.
- H2O + NAD+ + Xanthine => Urate C5H4N4O3 + H+ + NADH in the cytosol. Xanthine dehydrogenase (EC 1.17.1.4), no gene assigned.
- 5-Phospho-alpha-D-ribose 1-diphosphate + Xanthine => Diphosphate + Xanthosine 5'-phosphate in the cytosol. Xanthine phosphoribosyltransferase (EC 2.4.2.22, 2.4.2.8), no gene assigned.
- H2O + Xanthosine 5'-phosphate => Xanthosine + Phosphate in the cytosol. 5'-nucleotidase (XMP) (EC 3.1.3.5), no gene assigned.
- H2O + Xanthosine => Xanthine + rib-D in the cytosol. Xanthosine hydrolase (EC 3.2.2.1), no gene assigned.
- Inosine + Phosphate <=> Hypoxanthine + Alpha-D-Ribose 1-phosphate in the cytosol. Purine-nucleoside phosphorylase (Inosine) (EC 2.4.2.1, 2.4.2.15), no gene assigned.
- Hypoxanthine + 5-Phospho-alpha-D-ribose 1-diphosphate => IMP C10H11N4O8P + Diphosphate in the cytosol. Hypoxanthine phosphoribosyltransferase (Hypoxanthine) (EC 2.4.2.8), no gene assigned.
- H2O + IMP C10H11N4O8P => Inosine + Phosphate in the cytosol. 5'-nucleotidase (IMP) (EC 3.1.3.5, 3.1.3.99), no gene assigned.
- H2O + Inosine => Hypoxanthine + rib-D in the cytosol. Inosine hydrolase (EC 3.2.2.1, 3.2.2.2, 3.2.2.8), no gene assigned.
- ATP C10H12N5O13P3 + Inosine => IMP C10H11N4O8P + ADP C10H12N5O10P2 + H+ in the cytosol. Insosine kinase (EC 2.7.1.73), no gene assigned.
- P1,P5-Bis(5'-adenosyl) pentaphosphate + H2O => ATP C10H12N5O13P3 + ADP C10H12N5O10P2 + 2 H+ in the cytosol. Ap5A hydrolase (EC 3.6.1.61), no gene assigned.
- ATP C10H12N5O13P3 + H+ + H2O => ITP C10H11N4O14P3 + Ammonium in the cytosol. ATP amine hydrolysis (spontaneous) (EC 3.5.4.17, 3.5.4.18), no gene assigned.
- H2O + ITP C10H11N4O14P3 => H+ + Phosphate + IDP C10H11N4O11P2 in the cytosol. Nucleoside-triphosphatase (ITP) (EC 3.6.1, 3.6.1.5), no gene assigned.
- H2O + ITP C10H11N4O14P3 => IMP C10H11N4O8P + H+ + Diphosphate in the cytosol. Nucleoside triphosphate pyrophosphorylase (itp) (EC 3.6.1.-, 3.6.1.8, 3.6.1.9), no gene assigned.
- DCTP C9H12N3O13P3 + H+ + H2O => Ammonium + DUTP C9H11N2O14P3 in the cytosol. DCTP deaminase (EC 3.5.4.13), no gene assigned.
- DUTP C9H11N2O14P3 + H2O => DUMP C9H11N2O8P + H+ + Diphosphate in the cytosol. DUTP diphosphatase (EC 3.6.1.-, 3.6.1.23, 3.6.1.9), no gene assigned.
- DUMP C9H11N2O8P + H2O => Phosphate + Deoxyuridine in the cytosol. 5'-nucleotidase (dUMP) (EC 3.1.3.5, 3.1.3.89), no gene assigned.
- ATP C10H12N5O13P3 + Deoxyuridine => DUMP C9H11N2O8P + ADP C10H12N5O10P2 + H+ in the cytosol. Deoxyuridine kinase (ATP:Deoxyuridine) (EC 2.7.1.145, 2.7.1.21), no gene assigned.
- DUMP C9H11N2O8P + 5,10-Methylenetetrahydrofolate => 7,8-Dihydrofolate + DTMP C10H13N2O8P in the cytosol. Thymidylate synthase (EC 2.1.1.45), no gene assigned.
- ATP C10H12N5O13P3 + DTMP C10H13N2O8P <=> ADP C10H12N5O10P2 + DTDP C10H13N2O11P2 in the cytosol. DTMP kinase (EC 2.7.4.12, 2.7.4.13, 2.7.4.9), no gene assigned.
- DTMP C10H13N2O8P + H2O => Thymidine C10H14N2O5 + Phosphate in the cytosol. 5'-nucleotidase (dTMP) (EC 3.1.3.35, 3.1.3.5, 3.1.3.89), no gene assigned.
- ATP C10H12N5O13P3 + Thymidine C10H14N2O5 => ADP C10H12N5O10P2 + H+ + DTMP C10H13N2O8P in the cytosol. Thymidine kinase (ATP:thymidine) (EC 2.7.1.145, 2.7.1.21), no gene assigned.
- Phosphate + Thymidine C10H14N2O5 <=> Thymine C5H6N2O2 + 2-Deoxy-D-ribose 1-phosphate in the cytosol. Thymidine phosphorylase (EC 2.4.2.2, 2.4.2.4), no gene assigned.
- Deoxyuridine + Phosphate <=> Uracil + 2-Deoxy-D-ribose 1-phosphate in the cytosol. Deoxyuridine phosphorylase (EC 2.4.2.1, 2.4.2.2, 2.4.2.3), no gene assigned.
- 5,6-dihydrouracil + NAD+ <=> H+ + Uracil + NADH in the cytosol. Dihydrouracil dehydrogenase (NAD) (EC 1.3.1.1), no gene assigned.
- H+ + NADH + O2 + Uracil => Ureidoacrylate peracid + NAD+ in the cytosol. Pyrimidine oxygenase, no gene assigned.
- H2O + Ureidoacrylate peracid => H+ + Carbamate + Peroxyaminoacrylate in the cytosol. Peroxyureidoacrylate hydrolase (EC 3.5.1.110), no gene assigned.
- Carbamate + 2 H+ => CO2 + Ammonium in the cytosol. Carbamate deaminase (EC 3.5.1.110, 4.2.1.104), no gene assigned.
- NADH + Peroxyaminoacrylate => H2O + 3-Aminoacrylate + NAD+ in the cytosol. Peroxyaminoacrylate reductase, no gene assigned.
- 3-Aminoacrylate + H+ + H2O => Ammonium + Malonate semialdehyde in the cytosol. 3-aminoacrylate hydrolase (EC 3.5.1.-), no gene assigned.
- H+ + Malonate semialdehyde + NADPH => NADP+ + 3-Hydroxypropanoate in the cytosol. Malonic semialdehyde reductase (EC 1.1.1.-, 1.1.1.298), no gene assigned.
- 5-Phospho-alpha-D-ribose 1-diphosphate + Uracil => UMP C9H11N2O9P + Diphosphate in the cytosol. Uracil phosphoribosyltransferase (EC 2.4.2.9), no gene assigned.
- H2O + UMP C9H11N2O9P => Uridine + Phosphate in the cytosol. 5'-nucleotidase (UMP) (EC 3.1.3.5), no gene assigned.
- GTP C10H12N5O14P3 + Uridine => H+ + UMP C9H11N2O9P + GDP C10H12N5O11P2 in the cytosol. Uridine kinase (GTP:Uridine) (EC 2.7.1.48), no gene assigned.
- ATP C10H12N5O13P3 + UMP C9H11N2O9P <=> ADP C10H12N5O10P2 + UDP C9H11N2O12P2 in the cytosol. UMP kinase (EC 2.7.4.14, 2.7.4.22, 2.7.4.4), no gene assigned.
- ATP C10H12N5O13P3 + UDP C9H11N2O12P2 <=> ADP C10H12N5O10P2 + UTP C9H11N2O15P3 in the cytosol. Nucleoside-diphosphate kinase (ATP:UDP) (EC 2.7.4.6), no gene assigned.
- H2O + UTP C9H11N2O15P3 => H+ + UMP C9H11N2O9P + Diphosphate in the cytosol. Nucleoside triphosphate pyrophosphorylase (utp) (EC 3.6.1.8, 3.6.1.9), no gene assigned.
- 2 Flavodoxin reduced + 2 H+ + UTP C9H11N2O15P3 => 2 Flavodoxin semi oxidized + H2O + DUTP C9H11N2O14P3 in the cytosol. Ribonucleoside-triphosphate reductase (UTP) (flavodoxin), no gene assigned.
- ATP C10H12N5O13P3 + DUDP C9H11N2O11P2 <=> ADP C10H12N5O10P2 + DUTP C9H11N2O14P3 in the cytosol. Nucleoside-diphosphate kinase (ATP:dUDP) (EC 2.7.4.6), no gene assigned.
- Reduced thioredoxin + UDP C9H11N2O12P2 => H2O + Oxidized thioredoxin + DUDP C9H11N2O11P2 in the cytosol. Ribonucleoside-diphosphate reductase (UDP) (EC 1.17.4.1), no gene assigned.
- Glutaredoxin (reduced) + UDP C9H11N2O12P2 => H2O + Glutaredoxin (oxidized) + DUDP C9H11N2O11P2 in the cytosol. Ribonucleoside-diphosphate reductase (UDP) (glutaredoxin), no gene assigned.
- ATP C10H12N5O13P3 + DGMP C10H12N5O7P <=> ADP C10H12N5O10P2 + DGDP C10H12N5O10P2 in the cytosol. Deoxyguanylate kinase (dGMP:ATP) (EC 2.7.4.12, 2.7.4.13, 2.7.4.8), no gene assigned.
- ATP C10H12N5O13P3 + DGDP C10H12N5O10P2 <=> ADP C10H12N5O10P2 + DGTP C10H12N5O13P3 in the cytosol. Nucleoside-diphosphate kinase (ATP:dGDP) (EC 2.7.4.6), no gene assigned.
- DGTP C10H12N5O13P3 + H2O => Deoxyguanosine + Inorganic triphosphate in the cytosol. Nucleoside triphosphate tripolyhydrolase (EC 3.1.5.1), no gene assigned.
- P1,P4-Bis(5'-guanosyl) tetraphosphate + H2O => 2 H+ + 2 GDP C10H12N5O11P2 in the cytosol. Gp4G hydrolase, no gene assigned.
- GTP C10H12N5O14P3 + H+ + H2O => XTP + Ammonium in the cytosol. GTP amine hydrolysis (spontaneous), no gene assigned.
- H2O + XTP => XDP + H+ + Phosphate in the cytosol. Nucleoside-triphosphatase (XTP) (EC 3.6.1), no gene assigned.
- H2O + XTP => H+ + Diphosphate + Xanthosine 5'-phosphate in the cytosol. Nucleoside triphosphate pyrophosphorylase (xtp) (EC 3.6.1.-, 3.6.1.66), no gene assigned.
- GTP C10H12N5O14P3 => 3',5'-Cyclic GMP + Diphosphate in the cytosol. Guanylate cyclase (EC 4.6.1.1, 4.6.1.2), no gene assigned.
- 3',5'-Cyclic GMP + H2O => H+ + GMP C10H12N5O8P in the cytosol. 3',5'-cyclic-nucleotide phosphodiesterase (EC 3.1.4.17, 3.1.4.35), no gene assigned.
- ATP C10H12N5O13P3 + GMP C10H12N5O8P <=> ADP C10H12N5O10P2 + GDP C10H12N5O11P2 in the cytosol. Guanylate kinase (GMP:ATP) (EC 2.7.4.8), no gene assigned.
- GMP C10H12N5O8P + H2O => Guanosine + Phosphate in the cytosol. 5'-nucleotidase (GMP) (EC 3.1.3.5), no gene assigned.
- ATP C10H12N5O13P3 + Guanosine => ADP C10H12N5O10P2 + H+ + GMP C10H12N5O8P in the cytosol. Guanosine kinase (EC 2.7.1.73), no gene assigned.
- ATP C10H12N5O13P3 + GDP C10H12N5O11P2 <=> ADP C10H12N5O10P2 + GTP C10H12N5O14P3 in the cytosol. Nucleoside-diphosphate kinase (ATP:GDP) (EC 2.7.4.6), no gene assigned.
- ATP C10H12N5O13P3 + H+ + Nicotinate D-ribonucleotide <=> Deamino-NAD+ + Diphosphate in the cytosol. Nicotinate-nucleotide adenylyltransferase (EC 2.7.7.1, 2.7.7.18), no gene assigned.
- H2O + Xanthosine 5'-phosphate => Xanthosine + Phosphate in the periplasm. 5'-nucleotidase (XMP) (EC 3.1.3.5), no gene assigned.
- H2O + IMP C10H11N4O8P => Inosine + Phosphate in the periplasm. 5'-nucleotidase (IMP) (EC 3.1.3.5, 3.1.3.99), no gene assigned.
- DIMP C10H12N4O7P + H2O => Phosphate + Deoxyinosine in the periplasm. 5'-nucleotidase (dIMP) (periplasm), no gene assigned.
- DUMP C9H11N2O8P + H2O => Phosphate + Deoxyuridine in the periplasm. 5'-nucleotidase (dUMP) (EC 3.1.3.5, 3.1.3.89), no gene assigned.
- H2O + UMP C9H11N2O9P => Phosphate + Uridine in the periplasm. 5'-nucleotidase (UMP) (EC 3.1.3.5), no gene assigned.
- DCMP C9H12N3O7P + H2O => Phosphate + Deoxycytidine in the periplasm. 5'-nucleotidase (dCMP) (EC 3.1.3.5, 3.1.3.89), no gene assigned.
- CMP C9H12N3O8P + H2O => Phosphate + Cytidine in the periplasm. 5'-nucleotidase (CMP) (EC 3.1.3.5, 3.1.3.91), no gene assigned.
- DTMP C10H13N2O8P + H2O => Thymidine C10H14N2O5 + Phosphate in the periplasm. 5'-nucleotidase (dTMP) (EC 3.1.3.35, 3.1.3.5, 3.1.3.89), no gene assigned.
- AMP C10H12N5O7P + H2O => Adenosine + Phosphate in the cytosol. 5'-nucleotidase (AMP) (EC 3.1.3.5), no gene assigned.
- Adenosine + H+ + H2O => Inosine + Ammonium in the cytosol. Adenosine deaminase (EC 3.5.4.4), no gene assigned.
- AMP C10H12N5O7P + H2O => Adenosine + Phosphate in the periplasm. 5'-nucleotidase (AMP) (EC 3.1.3.5), no gene assigned.
- DGMP C10H12N5O7P + H2O => Deoxyguanosine + Phosphate in the cytosol. 5'-nucleotidase (dGMP) (EC 3.1.3.5, 3.1.3.89), no gene assigned.
- DGMP C10H12N5O7P + H2O => Phosphate + Deoxyguanosine in the periplasm. 5'-nucleotidase (dGMP) (EC 3.1.3.5, 3.1.3.89), no gene assigned.
- GMP C10H12N5O8P + H2O => Guanosine + Phosphate in the periplasm. 5'-nucleotidase (GMP) (EC 3.1.3.5), no gene assigned.
- GTP C10H12N5O14P3 + H2O => GDP C10H12N5O11P2 + Phosphate + H+ in the periplasm. Nucleoside-triphosphatase (GTP) (periplasm) (EC 3.6.1.15, 3.6.1.5, 3.6.5.1), no gene assigned.
- GTP C10H12N5O14P3 + H2O => H+ + GMP C10H12N5O8P + Diphosphate in the cytosol. Nucleoside triphosphate pyrophosphorylase (gtp) (EC 3.6.1.-, 3.6.1.8, 3.6.1.9), no gene assigned.
- DCTP C9H12N3O13P3 + H2O => H+ + Diphosphate + DCMP C9H12N3O7P in the cytosol. Nucleoside triphosphate pyrophosphorylase (dctp) (EC 3.6.1.12, 3.6.1.65, 3.6.1.9), no gene assigned.
- ATP C10H12N5O13P3 + DCMP C9H12N3O7P <=> ADP C10H12N5O10P2 + DCDP C9H12N3O10P2 in the cytosol. Cytidylate kinase (dCMP) (EC 2.7.4.13, 2.7.4.14, 2.7.4.25), no gene assigned.
- DCMP C9H12N3O7P + H2O => Deoxycytidine + Phosphate in the cytosol. 5'-nucleotidase (dCMP) (EC 3.1.3.5, 3.1.3.89), no gene assigned.
- ATP C10H12N5O13P3 + H2O => H+ + Diphosphate + AMP C10H12N5O7P in the cytosol. Nucleoside triphosphate pyrophosphorylase (atp) (EC 3.6.1.8, 3.6.1.9), no gene assigned.
- DTTP C10H13N2O14P3 + H2O => H+ + DTMP C10H13N2O8P + Diphosphate in the cytosol. Nucleoside triphosphate pyrophosphorylase (dttp) (EC 3.6.1.19, 3.6.1.9), no gene assigned.
- GTP C10H12N5O14P3 + H2O => Guanosine + Inorganic triphosphate in the cytosol. Nucleoside triphosphate tripolyhydrolase, no gene assigned.
- ADP C10H12N5O10P2 + Reduced thioredoxin => H2O + Oxidized thioredoxin + DADP C10H12N5O9P2 in the cytosol. Ribonucleoside-diphosphate reductase (ADP) (EC 1.17.4.1), no gene assigned.
- ATP C10H12N5O13P3 + DADP C10H12N5O9P2 <=> ADP C10H12N5O10P2 + DATP C10H12N5O12P3 in the cytosol. Nucleoside-diphosphate kinase (ATP:dADP) (EC 2.7.4.6), no gene assigned.
- DATP C10H12N5O12P3 + H+ + H2O => DITP(4-) + Ammonium in the cytosol. DATP amine hydrolysis (spontaneous), no gene assigned.
- DITP(4-) + H2O => H+ + DIMP C10H12N4O7P + Diphosphate in the cytosol. Nucleoside triphosphate pyrophosphorylase (ditp) (EC 3.6.1.-, 3.6.1.66), no gene assigned.
- DIMP C10H12N4O7P + H2O => Deoxyinosine + Phosphate in the cytosol. 5'-nucleotidase (dIMP), no gene assigned.
- DATP C10H12N5O12P3 + H2O => H+ + DAMP C10H12N5O6P + Diphosphate in the cytosol. Nucleoside triphosphate pyrophosphorylase (datp) (EC 3.6.1.19, 3.6.1.9), no gene assigned.
- DAMP C10H12N5O6P + H2O => Phosphate + dad-2 in the cytosol. 5'-nucleotidase (dAMP) (EC 3.1.3.5, 3.1.3.89), no gene assigned.
- dad-2 + H+ + H2O => Deoxyinosine + Ammonium in the cytosol. Deoxyadenosine deaminase (EC 3.5.4.4), no gene assigned.
- ADP C10H12N5O10P2 + Glutaredoxin (reduced) => H2O + DADP C10H12N5O9P2 + Glutaredoxin (oxidized) in the cytosol. Ribonucleoside-diphosphate reductase (ADP) (glutaredoxin), no gene assigned.
- GDP C10H12N5O11P2 + Glutaredoxin (reduced) => H2O + DGDP C10H12N5O10P2 + Glutaredoxin (oxidized) in the cytosol. Ribonucleoside-diphosphate reductase (GDP) (glutaredoxin), no gene assigned.
- ATP C10H12N5O13P3 + 2 Flavodoxin reduced + 2 H+ => 2 Flavodoxin semi oxidized + H2O + DATP C10H12N5O12P3 in the cytosol. Ribonucleoside-triphosphate reductase (ATP) (flavodoxin), no gene assigned.
- 2 Flavodoxin reduced + GTP C10H12N5O14P3 + 2 H+ => 2 Flavodoxin semi oxidized + H2O + DGTP C10H12N5O13P3 in the cytosol. Ribonucleoside-triphosphate reductase (GTP) (flavodoxin), no gene assigned.
- CMP C9H12N3O8P + H2O => Cytosine + Alpha-D-Ribose 5-phosphate in the cytosol. CMP nucleosidase (EC 3.2.2.10), no gene assigned.
- Cytosine + H+ + H2O => Ammonium + Uracil in the cytosol. Cytosine deaminase (EC 3.5.4.1), no gene assigned.
- Cytidine + GTP C10H12N5O14P3 => H+ + CMP C9H12N3O8P + GDP C10H12N5O11P2 in the cytosol. Cytidine kinase (GTP) (EC 2.7.1.213, 2.7.1.48), no gene assigned.
- ATP C10H12N5O13P3 + CMP C9H12N3O8P <=> ADP C10H12N5O10P2 + CDP C9H12N3O11P2 in the cytosol. Cytidylate kinase (CMP) (EC 2.7.4.14, 2.7.4.25), no gene assigned.
- ATP C10H12N5O13P3 + CDP C9H12N3O11P2 <=> ADP C10H12N5O10P2 + CTP C9H12N3O14P3 in the cytosol. Nucleoside-diphosphate kinase (ATP:CDP) (EC 2.7.4.6), no gene assigned.
- CTP C9H12N3O14P3 + H2O => H+ + Diphosphate + CMP C9H12N3O8P in the cytosol. Nucleoside triphosphate pyrophosphorylase (ctp) (EC 3.6.1.65, 3.6.1.8, 3.6.1.9), no gene assigned.
- CMP C9H12N3O8P + H2O => Phosphate + Cytidine in the cytosol. 5'-nucleotidase (CMP) (EC 3.1.3.5, 3.1.3.91), no gene assigned.
- CDP C9H12N3O11P2 + Reduced thioredoxin => DCDP C9H12N3O10P2 + H2O + Oxidized thioredoxin in the cytosol. Ribonucleoside-diphosphate reductase (CDP) (EC 1.17.4.1), no gene assigned.